One subsystem of AGORA2 Aeromonas dhakensis 277, a genome-scale metabolic model of Aeromonas dhakensis 277, version 2.01: 21 reactions and 29 genes.

1. L-aspartate oxidase, EC 1.4.3.16
   L-aspartate + Water + O2 -> Hydrogen peroxide + Ammonium + Oxaloacetate  (cytosol)
   Genes: WP_017786464.1 or F883_RS0102440

2. L-aspartate oxidase, EC 1.4.3.16
   L-aspartate + Fumarate -> proton + Iminoaspartate + Succinate  (cytosol)

3. quinolinate synthase, EC 4.1.99.-
   Dihydroxyacetone phosphate + Iminoaspartate -> 2 Water + hydrogenphosphate + quinolinate(2-)  (cytosol)
   Genes: 1268080.3.2370.peg

4. Nicotinate-Nucleotide Diphosphorylase (Carboxylating), EC 2.4.2.19
   2 proton + 5-Phospho-alpha-D-ribose 1-diphosphate + quinolinate(2-) -> Carbon dioxide + Nicotinate D-ribonucleotide + Diphosphate  (cytosol)
   Genes: 1268080.3.3497.peg

5. Nicotinate-Nucleotide Adenylyltransferase, EC 2.7.7.1, 2.7.7.18
   ATP + proton + Nicotinate D-ribonucleotide -> Deamino-NAD+ + Diphosphate  (cytosol)
   Genes: 1268080.3.3905_4.peg

6. NAD synthase (nh3), EC 6.3.1.5, 6.3.5.1
   ATP + Deamino-NAD+ + Ammonium -> AMP + proton + Nicotinamide adenine dinucleotide + Diphosphate  (cytosol)
   Genes: 1268080.3.2223.peg

7. NAD Synthase (Glutamine-Hydrolysing), EC 6.3.5.1
   ATP + Deamino-NAD+ + L-glutamine + Water -> AMP + L-glutamate + proton + Nicotinamide adenine dinucleotide + Diphosphate  (cytosol)
   Genes: F883_RS0111255 or WP_026141930.1

8. Nicotinate-nucleotide dimethylbenzimidazole phosphoribosyltransferase, EC 2.4.2.21
   5,6-Dimethylbenzimidazole + Nicotinate D-ribonucleotide -> N1-(5-Phospho-alpha-D-ribosyl)-5,6-dimethylbenzimidazole + proton + Nicotinate  (cytosol)

9. NAPRTase, EC 2.4.2.11
   proton + Nicotinate + 5-Phospho-alpha-D-ribose 1-diphosphate -> Nicotinate D-ribonucleotide + Diphosphate  (cytosol)
   Genes: F883_RS0106960 or WP_017787023.1

10. Nicotinate D-Ribonucleotide Phosphohydrolase, EC 3.1.3.-, 3.1.3.5
   Water + Nicotinate D-ribonucleotide -> Nicotinate D-ribonucleoside + hydrogenphosphate  (cytosol)
   Genes: F883_RS0108135 or F883_RS0113235 or F883_RS0115170

11. nucleotide phosphatase, EC 2.4.2.1
   proton + Nicotinate + alpha-D-Ribose 1-phosphate <-> Nicotinate D-ribonucleoside + hydrogenphosphate  (cytosol)
   Genes: (F883_RS0106975 or F883_RS0111740 or F883_RS0101575) or (WP_017786353.1 or WP_005305092.1)

12. L-aspartate oxidase, EC 1.4.3.16
   L-aspartate + O2 -> Hydrogen peroxide + proton + Iminoaspartate  (cytosol)
   Genes: 1268080.3.483.peg

13. Aldehyde:Oxygen Oxidoreductase, EC 1.2.3.1
   1-methylnicotinamide + Water + O2 -> N1-Methyl-4-Pyridone-5-Carboxamide + Hydrogen peroxide + proton  (cytosol)
   Genes: WP_026141900.1

14. Aldehyde:Oxygen Oxidoreductase, EC 1.2.3.1
   1-methylnicotinamide + Water + O2 -> N1-Methyl-2-Pyridone-5-Carboxamide + Hydrogen peroxide + proton  (cytosol)
   Genes: WP_026141900.1

15. NAD Kinase, EC 2.7.1.23
   ATP + Nicotinamide adenine dinucleotide -> ADP + proton + Nicotinamide adenine dinucleotide phosphate  (cytosol)
   Genes: F883_RS0101430

16. NAD kinase (dTTP), EC 2.7.1.23
   dTTP + Nicotinamide adenine dinucleotide -> dTDP + proton + Nicotinamide adenine dinucleotide phosphate  (cytosol)
   Genes: F883_RS0101430

17. nicotinamide-nucleotide adenylyltransferase, EC 2.7.7.1, 2.7.7.18
   ATP + proton + NMN -> Nicotinamide adenine dinucleotide + Diphosphate  (cytosol)
   Genes: WP_017787692.1 or F883_RS0119885

18. NMN phosphatase, EC 3.1.3.2
   ADP + proton + NMN -> ATP + N-Ribosylnicotinamide  (cytosol)
   Genes: F883_RS0111175

19. Purine-Nucleoside Phosphorylase, EC 2.4.2.-, 2.4.2.1
   hydrogenphosphate + N-Ribosylnicotinamide <-> proton + Nicotinamide + alpha-D-Ribose 1-phosphate  (cytosol)
   Genes: (F883_RS0106975 or F883_RS0101575 or F883_RS0111740) or F883_RS0115235 or (WP_005305092.1 or WP_017786353.1)

20. nicotinamidase, EC 3.5.1.19
   Water + Nicotinamide -> Nicotinate + Ammonium  (cytosol)
   Genes: F883_RS0106965

21. NAD(P) transhydrogenase (B-specific), EC 1.6.1.1
   Nicotinamide adenine dinucleotide + Nicotinamide adenine dinucleotide phosphate - reduced <-> Nicotinamide adenine dinucleotide - reduced + Nicotinamide adenine dinucleotide phosphate  (cytosol)
   Genes: F883_RS0107570 or (WP_005306445.1 or F883_RS0107575)

Subsystem: NAD metabolism